Sterol Biosynthesis in Streptococcus gordonii str Challis substr CH1
Subsystem of EMBL GEMs Streptococcus gordonii str Challis substr CH1, a genome-scale metabolic model of Streptococcus gordonii str Challis substr CH1. It holds 6 reactions and 3 genes.
The model file names no subsystems; reactions are grouped by the subsystem or pathway that their identifiers have in BiGG, VMH, KEGG or MetaCyc, so a group may be only a fragment of its pathway.

reaction | equation | compartment | EC | gene rule | PMID
Mevalonate kinase  atp | ATP + R Mevalonate -> ADP + H+ + R 5 Phosphomevalonate | cytosol | 2.7.1.36 | WP_011999770.1 | -
Phosphomevalonate kinase | ATP + R 5 Phosphomevalonate -> ADP + R 5 Diphosphomevalonate | cytosol | 2.7.4.2 | WP_011999772.1 | -
Diphosphomevalonate decarboxylase | ATP + R 5 Diphosphomevalonate -> ADP + CO2 + Isopentenyl diphosphate + Phosphate | cytosol | 4.1.1.33 | WP_011999771.1 | -
Mevalonate kinase  ctp | CTP + R Mevalonate -> CDP + H+ + R 5 Phosphomevalonate | cytosol | 2.7.1.36 | WP_011999770.1 | -
Mevalonate kinase  gtp | GTP + R Mevalonate -> GDP + H+ + R 5 Phosphomevalonate | cytosol | 2.7.1.36 | WP_011999770.1 | -
Mevalonate kinase  utp | UTP + R Mevalonate -> H+ + UDP + R 5 Phosphomevalonate | cytosol | 2.7.1.36 | WP_011999770.1 | -